One subsystem of 21025 (SBRG/Pseudomonas_putida_GEMs), a genome-scale metabolic model of an organism or community that the file does not name: 3 reactions and 4 genes.
The model file names no subsystems; reactions are grouped by the subsystem or pathway that their identifiers have in BiGG, VMH, KEGG or MetaCyc, so a group may be only a fragment of its pathway.

- (R)-2,3-Dihydroxy-3-methylbutanoate => 3-Methyl-2-oxobutanoate + H2O in the cytosol. Dihydroxy-acid dehydratase, 3-Methyl-2-oxobutanoate, (EC 4.2.1.9), encoded by PP_5128.
- ATP + TRNA(Val) + L-Valine => AMP + Diphosphate + L-Valyl-tRNA(Val) in the cytosol. Valine---tRNA ligase, (EC 6.1.1.9), encoded by PP_0977.
- L-Threonine => 2-Oxobutanoate + Ammonium in the cytosol. Threonine ammonia-lyase (EC 4.3.1.19), encoded by PP_5149 or 12633_02943.

Genes: PP_5128, PP_0977, PP_5149, 12633_02943

Subsystem: Valine, leucine and isoleucine biosynthesis